649756.0 (lanl/friendlyNets), a genome-scale metabolic model of Anaerostipes hadrus: subsystems with one or two reactions
The model file names no subsystems; reactions are grouped by the subsystem or pathway that their identifiers have in BiGG, VMH, KEGG or MetaCyc, so a group may be only a fragment of its pathway.

S-adenosyl-L-methionine cycle I
1. S-ribosylhomocysteine lyase, EC 4.4.1.21
   S-Ribosylhomocysteine → Homocysteine + 4-5-dihydroxy-2-3-pentanedione  (cytosol)
   Genes: CBL37183.1

(aminomethyl)phosphonate degradation
1. diphosphate phosphohydrolase, EC 3.6.1.1
   H2O + PPi → 2 Phosphate + H+  (cytosol)
   Genes: CBL39017.1

Taurine and hypotaurine metabolism
1. ATP:acetate phosphotransferase, EC 2.7.2.1, 2.7.2.15
   ATP + Acetate ⇌ Acetylphosphate + ADP  (cytosol)
   Genes: CBL37823.1
2. acetyl-CoA:phosphate acetyltransferase, EC 2.3.1.8
   Phosphate + Acetyl-CoA ⇌ CoA + Acetylphosphate  (cytosol)
   Genes: CBL37824.1

Phenylalanine metabolism
1. acetaldehyde:NAD+ oxidoreductase (CoA-acetylating), EC 1.2.1.10
   Acetaldehyde + NAD + CoA ⇌ NADH + Acetyl-CoA + H+  (cytosol)
   Genes: CBL37901.1 or CBL37608.1
2. L-Phenylalanine:2-oxoglutarate aminotransferase, EC 2.6.1.1, 2.6.1.5, 2.6.1.57
   2-Oxoglutarate + L-Phenylalanine ⇌ L-Glutamate + Phenylpyruvate  (cytosol)
   Genes: CBL39409.1 or CBL39408.1 or CBL39408.1 or CBL37534.1 or CBL37861.1

Sulfur metabolism
1. AMP,sulfite:acceptor oxidoreductase (adenosine-5'-phosphosulfate-forming), EC 1.8.99.2
   APS + FADH2 → FAD + AMP + 2 H+ + Sulfite  (cytosol)
   Genes: CBL38181.1 and CBL38182.1
2. adenosine 3',5'-bisphosphate,sulfite:oxidized-thioredoxin oxidoreductase (3'-phosphoadenosine-5'-phosphosulfate -forming), EC 1.8.4.8
   3-phosphoadenylylsulfate + trdrd → Adenosine 3-5-bisphosphate + H+ + Sulfite + trdox  (cytosol)
   Genes: CBL39119.1

L-lysine biosynthesis I
1. L-Aspartate-4-semialdehyde hydro-lyase (adding pyruvate and cyclizing), EC 4.2.1.52
   L-Aspartate4-semialdehyde + Pyruvate → Dihydrodipicolinate + 2 H2O + H+  (cytosol)
   Genes: CBL38007.1

glycerol degradation I
1. glycerol transport in/out via diffusion reversible
   Glycerol [cytosol] ⇌ Glycerol [extracellular space]
   Genes: CBL37259.1

Carbon fixation in photosynthetic organisms
1. Sedoheptulose 1,7-bisphosphate D-glyceraldehyde-3-phosphate-lyase, EC 4.1.2.-, 4.1.2.13
   Sedoheptulose 1,7-bisphosphate ⇌ D-Erythrose4-phosphate + Glycerone-phosphate  (cytosol)
   Genes: CBL37585.1
2. D-Fructose 6-phosphate:D-glyceraldehyde-3-phosphate glycolaldehyde transferase, EC 2.2.1.1
   D-fructose-6-phosphate + Glyceraldehyde3-phosphate ⇌ D-Xylulose5-phosphate + D-Erythrose4-phosphate  (cytosol)
   Genes: CBL39187.1 or CBL39302.1 or CBL39188.1

Ascorbate and aldarate metabolism
1. L-ascorbate 6-phosphate lactonase, EC 3.1.1.-
   L-Ascorbate 6-phosphate + H2O → 3-keto-L-gulonate-6-phosphate  (cytosol)
   Genes: CBL39650.1

rubber biosynthesis
1. Farnesyl diphosphate:Isopentenyl diphosphate farnesyl cistransferase, EC 2.5.1.-
   Farnesyldiphosphate + Isopentenyldiphosphate → trans,trans,cis-Geranylgeranyl diphosphate + PPi + H+  (cytosol)
   Genes: CBL37380.1

Butanoate metabolism
1. rxn02527, EC 1.1.1.-
   Butanal + NADH + H+ ⇌ n-Butanol + NAD  (cytosol)
   Genes: CBL37902.1 or CBL38171.1 or CBL39067.1

glycerol degradation V
1. Phosphoenolpyruvate:glycerone phosphotransferase, EC 2.7.1.121
   Phosphoenolpyruvate + Glycerone ⇌ Pyruvate + Glycerone-phosphate  (cytosol)
   Genes: CBL39065.1 or CBL39066.1 or CBL38969.1 or CBL37763.1

Glutathione metabolism
1. L-cysteinylglycine dipeptidase, EC 3.4.11.1, 3.4.11.2, 3.4.11.23
   H2O + Cys-Gly ⇌ Glycine + L-Cysteine  (cytosol)
   Genes: CBL37940.1 or CBL37678.1 or CBL38527.1 or CBL37940.1

ATP biosynthesis
1. F(1)-ATPase, EC 3.6.3.14, 7.1.2.2
   ADP [cytosol] + Phosphate [cytosol] + 4 H+ [extracellular space] ⇌ H2O [cytosol] + ATP [cytosol] + 3 H+ [cytosol]
   Genes: CBL39073.1 or CBL39106.1 or CBL39074.1 or CBL39107.1 or ((CBL39076.1 or CBL39108.1) and (CBL39111.1 or CBL39078.1) and (CBL39110.1 or CBL39077.1) and (CBL39079.1 or CBL39112.1) and CBL39109.1)
2. coupling factors (F0, F1 and CF1), EC 3.6.3.14, 7.1.2.2
   ADP [cytosol] + Phosphate [cytosol] + 4 H+ [extracellular space] → H2O [cytosol] + ATP [cytosol] + 3 H+ [cytosol]

D-Alanine metabolism
1. alanine racemase, EC 5.1.1.1
   L-Alanine ⇌ D-Alanine  (cytosol)
   Genes: CBL37453.1
2. D-AlanineD-Alanine ligase (ADP-forming), EC 6.3.2.4
   ATP + 2 D-Alanine → ADP + Phosphate + H+ + Ala-Ala  (cytosol)
   Genes: CBL37573.1

Synthesis and degradation of ketone bodies
1. succinyl-CoA:acetoacetate CoA-transferase, EC 2.8.3.5
   Acetoacetate + Succinyl-CoA ⇌ Succinate + Acetoacetyl-CoA  (cytosol)
   Genes: CBL38485.1

ophiobolin F biosynthesis
1. geranylgeranyl-diphosphate:isopentenyl-diphosphate transtransferase, EC 2.5.1.81
   Geranylgeranyl diphosphate + Isopentenyldiphosphate → pendp + PPi + H+  (cytosol)
   Genes: CBL39369.1 or CBL39370.1

aerobic respiration I (cytochrome c)
1. fumarate reductase complex (i.e. FRD, involved in anaerobic respiration, repressed in aerobic respiration), EC 1.3.5.1, 1.3.99.1
   Succinate + Ubiquinone-8 ⇌ Fumarate + Ubiquinol-8  (cytosol)
   Genes: CBL37440.1

Selenocompound metabolism
1. ATP:selenide, water phosphotransferase, EC 2.7.9.3
   Selenide + H2O + ATP → Selenophosphate + Phosphate + AMP + 2 H+  (cytosol)
   Genes: CBL38295.1

L-methionine salvage from L-homocysteine
1. S-methylmethionine homocysteine transmethylase, EC 2.1.1.10
   S-Methyl-L-methionine + Homocysteine ⇌ 2 L-Methionine + H+  (cytosol)
   Genes: CBL37543.1

L-ascorbate degradation I (bacterial, anaerobic)
1. L-ascorbate transport via PEP:Pyr PTS (periplasm)
   L-Ascorbate [extracellular space] + Phosphoenolpyruvate [cytosol] ⇌ Pyruvate [cytosol] + L-Ascorbate 6-phosphate [cytosol]
   Genes: CBL39645.1 or CBL39646.1

Lipopolysaccharide biosynthesis
1. (R)-3-Hydroxytetradecanoly-[acyl-carrier-protein]:UDP-N-acetyl-glucosamine 3-O-(3-hydroxytetradecanoyl)transferase, EC 2.3.1.129
   UDP-N-acetylglucosamine + H+ + HMA → UDP-3-O-(beta-hydroxymyristoyl)-N-acetylglucosamine + ACP  (cytosol)
   Genes: CBL37645.1

9-decynoate biosynthesis
1. acyl-[acyl-carrier-protein] synthetase  (n-C10:0), EC 6.2.1.20
   Decanoate + ATP + ACP → PPi + AMP + H+ + Decanoyl-ACP  (cytosol)
   Genes: CBL37645.1

sedoheptulose bisphosphate bypass
1. ATP:Sedoheptulose 7-phosphate 1-phosphotransferase, EC 2.7.1.11
   ATP + Sedoheptulose7-phosphate → ADP + H+ + Sedoheptulose 1,7-bisphosphate  (cytosol)
   Genes: CBL38820.1 or CBL38976.1

thiamine diphosphate biosynthesis I (E. coli)
1. thiamin phosphate synthase, EC 2.5.1.3
   (2R,5Z)-4-methyl-5-[2-(phosphonatooxy)ethylidene]-2,5-dihydro-1,3-thiazole-2-carboxylate + 2 H+ + 4-Amino-2-methyl-5-diphosphomethylpyrimidine → CO2 + PPi + Thiamine phosphate  (cytosol)
   Genes: CBL38071.1

thiazole biosynthesis II (aerobic bacteria)
1. ATP:[ThiS] adenylyltransferase, EC 2.7.7.73, 2.7.7.M15
   Adenylated-ThiS-Proteins + PPi → ATP + C-terminal Gly-Gly residue  (cytosol)
   Genes: CBL38869.1
2. thiazole synthase, EC 2.8.1.10
   C-terminal Gly-Gly residue + 2 H2O + H+ + (2R,5Z)-4-methyl-5-[2-(phosphonatooxy)ethylidene]-2,5-dihydro-1,3-thiazole-2-carboxylate → Iminoglycine + C-terminal Gly-NH-CH(2)-C(O)SH residue + 1-deoxy-D-xylulose5-phosphate  (cytosol)
   Genes: CBL38666.1

cytidylyl molybdenum cofactor biosynthesis
1. molybdenum cofactor cytidylyltransferase, EC 2.7.7.76
   CTP + Mo-molybdopterin ⇌ MCD + PPi  (cytosol)
   Genes: CBL38911.1

prenylated FMNH2 biosynthesis
1. rxn46694_c0, EC 2.5.1.129
   FMNH2 + DMAP ⇌ 3,3,4,5-tetramethyl-7-[(2S,3S,4R)-2,3,4-trihydroxy-5-(phosphonatooxy)pentyl]-2,3-dihydro-1H,7H-naphtho[1,8-fg]pteridine-9,11(8H,10H)-dione + Phosphate  (cytosol)
   Genes: CBL39662.1

biotin biosynthesis II
1. L-lysine:8-amino-7-oxononanoate aminotransferase, EC 2.6.1.105
   L-Lysine + 8-Amino-7-oxononanoate ⇌ Allysine + 7-8-Diaminononanoate  (cytosol)
   Genes: CBL37694.1

thiazole biosynthesis I (facultative anaerobic bacteria)
1. rxn42709_c0, EC 4.1.99.19
   NADPH + S-Adenosyl-L-methionine + L-Tyrosine ⇌ p-Cresol + NADP + L-Methionine + 5'-Deoxyadenosine + Iminoglycine  (cytosol)
   Genes: CBL38667.1

S-methyl-5'-thioadenosine degradation III
1. S-methyl-5'-thioadenosine amidohydrolase, EC 3.5.4.31
   H2O + H+ + 5-Methylthioadenosine → 5'-Deoxy-5'-methylthioinosine + NH3  (cytosol)
   Genes: CBL39604.1 or CBL39604.1

methylerythritol phosphate pathway I
1. rxn43581_c0, EC 1.17.7.3
   Oxidized-flavodoxins + H2O + 1-Hydroxy-2-methyl-2-butenyl 4-diphosphate ⇌ Reduced-flavodoxins + 2 H+ + 2-C-methyl-D-erythritol2-4-cyclodiphosphate  (cytosol)
   Genes: CBL37377.1

glycogen degradation I
1. maltodextrin phosphorylase, EC 2.4.1.1
   Phosphate + Maltotetraose → Glucose-1-phosphate + Amylotriose  (cytosol)
   Genes: CBL37775.1

Lysine degradation
1. 6-Amino-2-oxohexanoate cyclation
   2-Oxo-6-aminocaproate → delta1-Piperideine-2-carboxylate + H2O + H+  (cytosol)

Tryptophan metabolism
1. rxn02989
   2-Amino-3-carboxymuconate semialdehyde → H2O + Quinolinate  (cytosol)

L-lysine degradation VII
1. RXN-8243
   H2O2 + 2-Oxo-6-aminocaproate → 5-Aminopentanoate + H2O + CO2  (cytosol)

poly(ribitol phosphate) wall teichoic acid biosynthesis I (B. subtilis)
1. UDP-N-acetyl-D-mannosamine:N-acetyl-beta-D-glucosaminyldiphosphoundecaprenol beta-1,4-N-acetylmannosaminyltransferase, EC 2.4.1.187
   UDP-N-acetyl-D-mannosamine + Undecaprenyl diphospho N-acetyl-glucosamine → UDP + N-Acetyl-beta-D-mannosaminyl-1,4-N-acetyl-D- glucosaminyldiphosphoundecaprenol  (cytosol)

enterobacterial common antigen biosynthesis
1. UDP-N-acetyl-D-glucosamine:undecaprenyl-phosphate N-acetyl-D-glucosamine phosphotransferase, EC 2.7.8.33
   UDP-N-acetylglucosamine + Undecaprenylphosphate → UMP + Undecaprenyl diphospho N-acetyl-glucosamine  (cytosol)

trehalose biosynthesis I
1. UDPglucose:D-glucose-6-phosphate 1-alpha-D-glucosyltransferase, EC 2.4.1.15
   UDP + Trehalose 6-phosphate → UDP-glucose + D-glucose-6-phosphate  (cytosol)

pyridoxal 5'-phosphate biosynthesis II
1. pyridoxal 5'-phosphate synthase (glutamine hydrolyzing), EC 4.3.3.6
   L-Glutamine + ribose-5-phosphate + Glyceraldehyde3-phosphate → 3 H2O + Phosphate + Pyridoxal phosphate + L-Glutamate + H+  (cytosol)

UDP-N-acetylmuramoyl-pentapeptide biosynthesis III (meso-diaminopimelate containing)
1. rxn47267_c0, EC 6.3.2.aa
   ATP + L-Glutamate + UDP-N-acetylmuramoyl-L-alanine → UDP-N-acetyl-alpha-D-muramoyl-L-alanyl-L-glutamate + ADP + Phosphate + H+  (cytosol)
2. rxn41387_c0, EC 5.1.1.e
   H2O + ATP + UDP-N-acetyl-alpha-D-muramoyl-L-alanyl-L-glutamate → PPi + AMP + 2 H+ + UDP-N-acetylmuramoyl-L-alanyl-D-glutamate  (cytosol)

L-histidine degradation V
1. rxn45106_c0, EC 2.6.1.58
   Pyruvate + L-Histidine → L-Alanine  (cytosol)